A KEGG organism pathway
Organism: Haemophilus influenzae PittEE (nontypeable) (Prokaryotes > Bacteria > other Gammaproteobacteria > Haemophilus)
Derived from the reference map by orthology, which does not show that the pathway is active here.

Reaction sequence 1
Step 1: L-Serine => O-Acetyl-L-serine. L-Serine + Acetyl-CoA <=> O-Acetyl-L-serine + CoA (R00586, EC 2.3.1.30). Catalysed by serine O-acetyltransferase: cysE (CGSHiEE_02005).
Step 2: O-Acetyl-L-serine + Hydrogen sulfide => L-Cysteine. O-Acetyl-L-serine + Hydrogen sulfide <=> L-Cysteine + Acetate (R00897, EC 2.5.1.47). Catalysed by cysteine synthase: CGSHiEE_06545.

Further reactions
* 3'-Phosphoadenylyl sulfate => Adenylyl sulfate. 3'-Phosphoadenylyl sulfate + H2O <=> Adenylyl sulfate + Orthophosphate (R00508, EC 3.1.3.7). Catalysed by 3'(2'), 5'-bisphosphate nucleotidase: CGSHiEE_00185.
* O-Succinyl-L-homoserine + Hydrogen sulfide => Succinate + L-Homocysteine. O-Succinyl-L-homoserine + Hydrogen sulfide <=> L-Homocysteine + Succinate (R01288, EC 2.5.1.48). Catalysed by cystathionine gamma-synthase: CGSHiEE_02855.
* Dimethyl sulfoxide => Dimethyl sulfide. Dimethyl sulfide + Menaquinone + H2O <=> Dimethyl sulfoxide + Menaquinol (R09501, EC 1.8.5.3). Catalysed by anaerobic dimethyl sulfoxide reductase subunit A: CGSHiEE_06835; anaerobic dimethyl sulfoxide reductase subunit C: CGSHiEE_06850.
* Thiosulfate => Sulfite. Thiosulfate + Cyanide ion <=> Sulfite + Thiocyanate (R01931, EC 2.8.1.1). Catalysed by thiosulfate sulfurtransferase: CGSHiEE_08700.
* L-Homoserine => O-Succinyl-L-homoserine. Succinyl-CoA + L-Homoserine <=> CoA + O-Succinyl-L-homoserine (R01777, EC 2.3.1.46). Catalysed by homoserine O-acetyltransferase/O-succinyltransferase: CGSHiEE_04070.

Compounds on the reference map, across all species
Acetate; Succinate; 3'-Phosphoadenylyl sulfate; Adenosine 3',5'-bisphosphate; Sulfate; L-Serine; Acetaldehyde; Sulfur; Sulfite; L-Cysteine; L-Homocysteine; Adenylyl sulfate; Taurine; L-Homoserine; Hydrogen sulfide; Thiosulfate; Methanethiol; Dimethyl sulfide; O-Acetyl-L-serine; O-Succinyl-L-homoserine; Trithionate; Tetrathionate; 2-(Methylthio)ethanesulfonate; S,S-Dimethyl-beta-propiothetin; 3-(Methylthio)propanoate; Dimethyl sulfone; Dimethyl sulfoxide; Methanesulfonic acid; Alkanesulfonate; S-Sulfanylglutathione; Polysulfide; 3-(Methylthio)propanoyl-CoA; 3-(Methylthio)acryloyl-CoA; Protein-trisulfide

This pathway is Sulfur metabolism - Haemophilus influenzae PittEE (nontypeable).
KEGG pathway hip00920
Class: Metabolism > Energy metabolism

Sulfur is an essential element for life and the metabolism of organic sulfur compounds plays an important role in the global sulfur cycle. Sulfur occurs in various oxidation states ranging from +6 in sulfate to -2 in sulfide (H2S). Sulfate reduction can occur in both an energy consuming assimilatory pathway and an energy producing dissimilatory pathway. The assimilatory pathway, which is found in a wide range of organisms, produces reduced sulfur compounds for the biosynthesis of S-containing amino acids and does not lead to direct excretion of sulfide. In the dissimilatory pathway, which is restricted to obligatory anaerobic bacterial and archaeal lineages, sulfate (or sulfur) is the terminal electron acceptor of the respiratory chain producing large quantities of inorganic sulfide. Both pathways start from the activation of sulfate by reaction with ATP to form adenylyl sulfate (APS). In the assimilatory pathway APS is converted to 3'-phosphoadenylyl sulfate (PAPS) and then reduced to sulfite, and sulfite is further reduced to sulfide by the assimilatory sulfite reductase. In the dissimilatory pathway APS is directly reduced to sulfite, and sulfite is further reduced to sulfide by the dissimilatory sulfite reductase. The capacity for oxidation of sulfur is quite widespread among bacteria and archaea, comprising phototrophs and chemolithoautotrophs. The SOX (sulfur-oxidation) system is a well-known sulfur oxidation pathway and is found in both photosynthetic and non-photosynthetic sulfur-oxidizing bacteria. Green sulfur bacteria and purple sulfur bacteria carry out anoxygenic photosynthesis with reduced sulfur compounds such as sulfide and elemental sulfur, as well as thiosulfate (in some species with the SOX system), as the electron donor for photoautotrophic growth. In some chemolithoautotrophic sulfur oxidizers (such as Thiobacillus denitrificans), it has been suggested that dissimilatory sulfur reduction enzymes operate in the reverse direction, forming a sulfur oxidation pathway from sulfite to APS and then to sulfate.

Modules complete in this genome
* Cysteine biosynthesis, serine => cysteine (M00021)

Related pathways
* Glycine, serine and threonine metabolism; Cysteine and methionine metabolism; Methane metabolism; Other carbon fixation pathways
